Cardiolipin Biosynthesis CL(i-13:0/i-13:0/i-24:0/i-12:0) (SMP0057518, PW058439)

Organism: Homo sapiens
Category: Disease

Reactions:
1. NADH + Dihydroxyacetone phosphate + Hydrogen Ion => NAD + Glycerol 3-phosphate; enzyme: Glycerol-3-phosphate dehydrogenase [NAD(+)], cytoplasmic (GPD1)
2. Isotridecanoyl-CoA + Glycerol 3-phosphate => Coenzyme A + LPA(i-13:0/0:0); enzyme: Glycerol-3-phosphate acyltransferase 1, mitochondrial (GPAM)
3. LPA(i-13:0/0:0) + Isotridecanoyl-CoA => Coenzyme A + PA(i-13:0/i-13:0); enzyme: 1-acyl-sn-glycerol-3-phosphate acyltransferase epsilon (AGPAT5)
4. Cytidine triphosphate + PA(i-13:0/i-13:0) => CDP-DG(i-13:0/i-13:0) + Pyrophosphate; enzyme: Phosphatidate cytidylyltransferase 2 (CDS2); EC 2.7.7.41
5. CDP-DG(i-13:0/i-13:0) + Glycerol 3-phosphate => Cytidine monophosphate + PGP(i-13:0/i-13:0); enzyme: CDP-diacylglycerol--glycerol-3-phosphate 3-phosphatidyltransferase, mitochondrial (PGS1); EC 2.7.8.5
6. Water + PGP(i-13:0/i-13:0) => Phosphate + PG(i-13:0/i-13:0); enzyme: Phosphatidylglycerophosphatase and protein-tyrosine phosphatase 1 (PTPMT1)
7. CDP-DG(i-24:0/i-12:0) + PG(i-13:0/i-13:0) => Cytidine monophosphate + CL(i-13:0/i-13:0/i-24:0/i-12:0); enzyme: Cardiolipin synthase (CRLS1)

Linked pathways:
Glycolysis via Dihydroxyacetone phosphate

Proteins:
Phosphatidate cytidylyltransferase 2 (CDS2, O95674); Cardiolipin synthase (CRLS1, Q9UJA2); CDP-diacylglycerol--glycerol-3-phosphate 3-phosphatidyltransferase, mitochondrial (PGS1, Q32NB8); Glycerol-3-phosphate acyltransferase 1, mitochondrial (GPAM, Q9HCL2); Glycerol-3-phosphate dehydrogenase [NAD(+)], cytoplasmic (GPD1, P21695); Phosphatidylglycerophosphatase and protein-tyrosine phosphatase 1 (PTPMT1, Q8WUK0); 1-acyl-sn-glycerol-3-phosphate acyltransferase epsilon (AGPAT5, Q9NUQ2)

Metabolites:
CDP-DG(i-13:0/i-13:0); CDP-DG(i-24:0/i-12:0); CL(i-13:0/i-13:0/i-24:0/i-12:0); Coenzyme A; Cytidine monophosphate; Cytidine triphosphate; Dihydroxyacetone phosphate; Glycerol 3-phosphate; Hydrogen Ion; Isotridecanoyl-CoA; LPA(i-13:0/0:0); NAD; NADH; PA(i-13:0/i-13:0); PG(i-13:0/i-13:0); PGP(i-13:0/i-13:0); Phosphate; Pyrophosphate; Water

Summary:
Cardiolipin (CL) is an important component of the inner mitochondrial membrane where it constitutes about 20% of the total lipid composition. It is essential for the optimal function of numerous enzymes that are involved in mitochondrial energy metabolism. (Wikipedia) Cardiolipin biosynthesis occurs mainly in the mitochondria, but there also exists an alternative synthesis route for CDP-diacylglycerol that takes place in the endoplasmic reticulum. This second route may supplement this pathway. All membrane-localized enzymes are coloured dark green in the image. First, dihydroxyacetone phosphate (or glycerone phosphate) from glycolysis is used by the cytosolic enzyme glycerol-3-phosphate dehydrogenase [NAD(+)] to synthesize sn-glycerol 3-phosphate. Second, the mitochondrial outer membrane enzyme glycerol-3-phosphate acyltransferase esterifies an acyl-group to the sn-1 position of sn-glycerol 3-phosphate to form 1-acyl-sn-glycerol 3-phosphate (lysophosphatidic acid or LPA). Third, the enzyme 1-acyl-sn-glycerol-3-phosphate acyltransferase converts LPA into phosphatidic acid (PA or 1,2-diacyl-sn-glycerol 3-phosphate) by esterifying an acyl-group to the sn-2 position of the glycerol backbone. PA is then transferred to the inner mitochondrial membrane to continue cardiolipin synthesis. Fourth, magnesium-dependent phosphatidate cytidylyltransferase catalyzes the conversion of PA into CDP-diacylglycerol. Fifth, CDP-diacylglycerol--glycerol-3-phosphate 3-phosphatidyltransferase synthesizes phosphatidylglycerophosphate (PGP). Sixth, phosphatidylglycerophosphatase and protein-tyrosine phosphatase dephosphorylates PGP to form phosphatidylglycerol (PG). Last, cardiolipin synthase catalyzes the synthesis of cardiolipin by transferring a phosphatidyl group from a second CDP-diacylglycerol to PG. It requires a divalent metal cation cofactor. Newly synthesized cardiolipins undergo remodeling, a process carried out by the enzyme tafazzin. A mutated tafazzin gene disrupts this post-synthetic remodeling and causes Barth syndrome (BTHS), an X-linked human disease (PMID: 16973164). BTHS patients seem to lack acyl specificity and consequently, many potential cardiolipin species can exist (PMID: 16226238).

References:
PMID 16678169, PMID 21173190, PMID 22409430, PMID 18238778, PMID 16460752, PMID 24549054, PMID 7772607, PMID 14702039, PMID 17974005